One subsystem of Psychrobacter_sp_S10_bc08_testmultiplegenomes (TheMEMOLab/SalmonMicrobialGenomeAtlas_SMGA), a genome-scale metabolic model of an organism or community that the file does not name: 8 reactions and 12 genes.

reaction | equation | compartment | EC | gene rule | PMID
5-Hydroxyisourate amidohydrolase | 5-Hydroxyisourate + H2O <=> 5-Hydroxy-2-oxo-4-ureido-2,5-dihydro-1H-imidazole-5-carboxylate + H+ | cytosol | - | Psychrobacter_sp._S10_bc08__testmultiplegenomes.RAST.CDS.2545 | -
Adenosine Deaminase | Adenosine + H2O + H+ => Inosine + Ammonium | cytosol | 3.5.4.4 | Psychrobacter_sp._S10_bc08__testmultiplegenomes.RAST.CDS.266 | -
Allantoate amidinohydrolase | allantoate + H2O <=> (-)-Ureidoglycolate + Urea | cytosol | - | Psychrobacter_sp._S10_bc08__testmultiplegenomes.RAST.CDS.2548 | -
Ap5A hydrolase | P1,P5-Bis(5-adenosyl) pentaphosphate + H2O => ADP + ATP + 2 H+ | cytosol | 3.6.1.61 | Psychrobacter_sp._S10_bc08__testmultiplegenomes.RAST.CDS.2148 | -
Guanine Deaminase | Guanine + H2O + H+ => Ammonium + Xanthine | cytosol | 3.5.4.3 | Psychrobacter_sp._S10_bc08__testmultiplegenomes.RAST.CDS.2551 | -
Xanthine:NAD+ Oxidoreductase | H2O + NAD+ + Xanthine => H+ + NADH + Urate | cytosol | - | Psychrobacter_sp._S10_bc08__testmultiplegenomes.RAST.CDS.1421 or (Psychrobacter_sp._S10_bc08__testmultiplegenomes.RAST.CDS.2554 and Psychrobacter_sp._S10_bc08__testmultiplegenomes.RAST.CDS.2553 and Psychrobacter_sp._S10_bc08__testmultiplegenomes.RAST.CDS.2554) | -
5-Nucleotidase (IMP) | H2O + IMP => Inosine + phosphate | cytosol | 3.1.3.5, 3.1.3.99 | Psychrobacter_sp._S10_bc08__testmultiplegenomes.RAST.CDS.4 or Psychrobacter_sp._S10_bc08__testmultiplegenomes.RAST.CDS.1050 or Psychrobacter_sp._S10_bc08__testmultiplegenomes.RAST.CDS.599 | -
Guanosine 5-Triphosphate Pyrophosphohydrolase | GTP + H2O => GMP + H+ + Diphosphate | cytosol | - | Psychrobacter_sp._S10_bc08__testmultiplegenomes.RAST.CDS.667 | -

Subsystem: Purine catabolism